Cardiolipin Biosynthesis CL(14:1(9Z)/16:0/18:1(9Z)/18:1(9Z)) (PW011065)

Organism: Saccharomyces cerevisiae S288C
Source: YMDB

Proteins
Probable 1-acyl-sn-glycerol-3-phosphate acyltransferase (SLC1, YDL052C, P33333); Glycerol-3-phosphate O-acyltransferase 1 (GPT1, YBL011W, P32784); Glycerol-3-phosphate O-acyltransferase 2 (GPT2, YKR067W, P36148); Lysophospholipid acyltransferase (ALE1, YOR175C, Q08548); CDP-diacylglycerol--glycerol-3-phosphate 3-phosphatidyltransferase (PGS1, YCL004W, P25578); Phosphatidate cytidylyltransferase (CDS1, YBR029C, P38221); Cardiolipin synthase (CRD1, YDL142C, Q07560); Lipase 5 (TGL5, YOR081C, Q12043); Lipase 4 (TGL4, YKR089C, P36165); Phosphatidylglycerophosphatase GEP4, mitochondrial (GEP4, YHR100C, P38812); Taz1p (N1NWI7); Cld1p (N1P9W4); Mitochondrial distribution and morphology protein 35 (MDM35, YKL053C-A, O60200); Mitochondrial distribution and morphology protein 10 (MDM10, YAL010C, P18409); Maintenance of mitochondrial morphology protein 1 (MMM1, YLL006W, P41800); Mitochondrial distribution and morphology protein 34 (MDM34, YGL219C, P53083); Phosphatidate cytidylyltransferase, mitochondrial (TAM41, YGR046W, P53230); Protein UPS1, mitochondrial (UPS1, YLR193C, Q05776); Lysophosphatidic acid:oleoyl-CoA acyltransferase 1 (LOA1, YPR139C, Q06508); Mitochondrial distribution and morphology protein 12 (MDM12, YOL009C, Q92328)

Metabolites
Coenzyme A; Glycerol 3-phosphate; Pyrophosphate; LPA(16:0/0:0); Cytidine triphosphate; Palmityl-CoA; Dihydroxyacetone phosphate; Cytidine monophosphate; NADPH; NADP; hexadec-2-enoyl-CoA; palmitoyl-CoA; hydron; water; phosphate; PA(14:1(9Z)/16:0); PA(16:0/16:1(9Z)); CL(14:1(9Z)/16:0/18:1(9Z)/18:1(9Z)); 1-MLCL(0:0/16:0/16:0/16:0); 2-MLCL(16:0/16:0/16:0/0:0); CDP-DG(14:1(9Z)/16:0); CDP-DG(18:1(9Z)/18:1(9Z)); PGP(14:1(9Z)/16:0); PG(14:1(9Z)/16:0); Glycerone phosphate

Reactions of these enzymes among the pathway's metabolites
1. PA(14:1(9Z)/16:0) + Hydrogen Ion + Cytidine triphosphate => Pyrophosphate + CDP-DG(14:1(9Z)/16:0); enzyme: Phosphatidate cytidylyltransferase (CDS1), Phosphatidate cytidylyltransferase, mitochondrial (TAM41)
2. CDP-DG(14:1(9Z)/16:0) + Glycerol 3-phosphate => PGP(14:1(9Z)/16:0) + Hydrogen Ion + Cytidine monophosphate; enzyme: CDP-diacylglycerol--glycerol-3-phosphate 3-phosphatidyltransferase (PGS1)
3. PGP(14:1(9Z)/16:0) + Water => Phosphate + PG(14:1(9Z)/16:0); enzyme: Phosphatidylglycerophosphatase GEP4, mitochondrial (GEP4)
4. PG(14:1(9Z)/16:0) + CDP-DG(18:1(9Z)/18:1(9Z)) => Cytidine monophosphate + Hydrogen Ion + CL(14:1(9Z)/16:0/18:1(9Z)/18:1(9Z)); enzyme: Cardiolipin synthase (CRD1)
5. CL(14:1(9Z)/16:0/18:1(9Z)/18:1(9Z)) => 1-MLCL(0:0/16:0/16:0/16:0); enzyme: Cld1p (N1P9W4)
6. 2-MLCL(16:0/16:0/16:0/0:0) => CL(14:1(9Z)/16:0/18:1(9Z)/18:1(9Z)); enzyme: Taz1p (N1NWI7)